Biotin metabolism - Bradyrhizobium sp. BWC-3-1
KEGG pathway brah00780
Organism: Bradyrhizobium sp. BWC-3-1
Derived from the reference map by orthology, which does not show that the pathway is active here.
Only part of this genome's gene assignments is listed here.
Class: Metabolism > Metabolism of cofactors and vitamins

Reactions:
  Malonyl-[acp] methyl ester => 3-Ketoglutaryl-[acp] methyl ester. Malonyl-[acp] methyl ester + Malonyl-[acyl-carrier protein] <=> 3-Ketoglutaryl-[acp] methyl ester + CO2 + Acyl-carrier protein (R10115, EC 2.3.1.41). Catalysed by 3-oxoacyl-[acyl-carrier-protein] synthase I: fabB (RX329_00290).
  Enoylglutaryl-[acp] methyl ester => Glutaryl-[acp] methyl ester. Enoylglutaryl-[acp] methyl ester + NADPH + H+ <=> Glutaryl-[acp] methyl ester + NADP+ (R10118, EC 1.3.1.10). Catalysed by enoyl-[acyl-carrier protein] reductase I: fabI (RX329_00285), fabI (RX329_13350), fabI (RX329_33080).
  Glutaryl-[acp] methyl ester => 3-Ketopimeloyl-[acp] methyl ester. Glutaryl-[acp] methyl ester + Malonyl-[acyl-carrier protein] <=> 3-Ketopimeloyl-[acp] methyl ester + CO2 + Acyl-carrier protein (R10119, EC 2.3.1.41). Catalysed by 3-oxoacyl-[acyl-carrier-protein] synthase I: fabB.
  Enoylpimeloyl-[acp] methyl ester => Pimeloyl-[acyl-carrier protein] methyl ester. Enoylpimeloyl-[acp] methyl ester + NADPH + H+ <=> Pimeloyl-[acyl-carrier protein] methyl ester + NADP+ (R10122, EC 1.3.1.10). Catalysed by enoyl-[acyl-carrier protein] reductase I: fabI.
